Exchange and demand reactions in Cutibacterium avidum 44067
Subsystem of 1170318.3 (emmamglass/PATHGENN), a genome-scale metabolic model of Cutibacterium avidum 44067. It holds 39 reactions.

Boundary reactions, extracellular, both ways: Mn2+; K+; Mg; Squalene 2,3-oxide; Nitrite; Ca2+; TPP; Dethiobiotin; Na+; Co3+; H2O; H+; mql7; L-Alanine; L-Arginine; L-Asparagine; L-Aspartate; L-Cysteine; L-Glutamine; L-Glutamate; Glycine; L-Histidine; L-Isoleucine; L-Leucine; L-Lysine; L-Methionine; L-Phenylalanine; L-Proline; L-Serine; L-Threonine; L-Tryptophan; L-Tyrosine; L-Valine; D-Glucose; Co2+; Fe2+; Cl-; O2.

Boundary reactions, cytosol, leaves the system: Biomass.